One subsystem of Path2Models BMID000000142756, a genome-scale metabolic model of Streptococcus suis D9: 1 reaction and 1 gene.
The model assigns no subsystems; reactions are grouped by the KEGG pathway of their KEGG reaction, so a group may be only a fragment of its pathway. Arrows are two-way because the pipeline did not curate directions.

- Dimethylallyl diphosphate + polynucleotide <=> diphosphate(3-) + tRNA containing 6-isopentenyladenosine in the intracellular. delta2-isopentenyl-diphosphate:tRNA isopentenyltransferase (EC 2.5.1.75, 2.5.1.8), encoded by SSUD9_0675.

Subsystem: Zeatin biosynthesis